A KEGG organism pathway
Organism: Sphingomonas hankookensis (Prokaryotes > Bacteria > Alphaproteobacteria > Sphingomonas) (part 1 of 2)
Projected from a reference pathway through KEGG orthologs, so not all of it need apply to this organism.

[Reaction sequence 1]
(1) Uroporphyrinogen III => Precorrin 2. 2 S-Adenosyl-L-methionine + Uroporphyrinogen III <=> 2 S-Adenosyl-L-homocysteine + Precorrin 2 (R03194, EC 2.1.1.107). Catalysed by uroporphyrin-III C-methyltransferase: cobA (PPZ50_13050).
(2) Precorrin 2 => Precorrin 3A. S-Adenosyl-L-methionine + Precorrin 2 <=> S-Adenosyl-L-homocysteine + Precorrin 3A + H+ (R03948, EC 2.1.1.130). Catalysed by precorrin-2/cobalt-factor-2 C20-methyltransferase: cobI (PPZ50_08480).
(3) Precorrin 3A => Precorrin 3B. Precorrin 3A + Oxygen + NADH + H+ <=> Precorrin 3B + NAD+ + H2O (R05217, EC 1.14.13.83). Catalysed by precorrin-3B synthase: PPZ50_08470.
(4) Precorrin 3B => Precorrin 4. S-Adenosyl-L-methionine + Precorrin 3B <=> S-Adenosyl-L-homocysteine + Precorrin 4 (R05180, EC 2.1.1.131). Catalysed by precorrin-3B C17-methyltransferase / cobalt-factor III methyltransferase: cobJ (PPZ50_08485).
(5) Precorrin 4 => Precorrin 5. S-Adenosyl-L-methionine + Precorrin 4 <=> S-Adenosyl-L-homocysteine + Precorrin 5 (R05181, EC 2.1.1.133). Catalysed by precorrin-4/cobalt-precorrin-4 C11-methyltransferase: cobM (PPZ50_08505).
(6) Precorrin 5 => Precorrin 6X. Precorrin 6X + Acetate + S-Adenosyl-L-homocysteine <=> Precorrin 5 + S-Adenosyl-L-methionine + H2O (R05219, EC 2.1.1.152). Catalysed by precorrin-6A synthase: cobF (PPZ50_08515).
(7) Precorrin 6X => Precorrin 6Y. Precorrin 6Y + NADP+ <=> Precorrin 6X + NADPH + H+ (R05150, EC 1.3.1.54). Catalysed by precorrin-6A/cobalt-precorrin-6A reductase: PPZ50_08490.
(8) Precorrin 6Y => Precorrin 8X. 2 S-Adenosyl-L-methionine + Precorrin 6Y <=> 2 S-Adenosyl-L-homocysteine + Precorrin 8X + CO2 (R05149, EC 2.1.1.132). Catalysed by precorrin-6B C5,15-methyltransferase / cobalt-precorrin-6B C5,C15-methyltransferase: PPZ50_08495.
(9) Precorrin 8X <=> Hydrogenobyrinate (R05177, EC 5.4.99.61). Catalysed by precorrin-8X/cobalt-precorrin-8 methylmutase: PPZ50_08475.
(10) Hydrogenobyrinate => Hydrogenobyrinate a,c diamide. Hydrogenobyrinate + 2 L-Glutamine + 2 ATP + 2 H2O <=> Hydrogenobyrinate a,c diamide + 2 Orthophosphate + 2 L-Glutamate + 2 ADP (R05224, EC 6.3.5.9). Catalysed by cobyrinic acid a,c-diamide synthase: PPZ50_08510.
(11) Hydrogenobyrinate a,c diamide => Cob(II)yrinate a,c diamide. Hydrogenobyrinate a,c diamide + Cobalt ion + ATP + H2O <=> Cob(II)yrinate a,c diamide + Orthophosphate + ADP + H+ (R05227, EC 6.6.1.2). Catalysed by cobaltochelatase CobN: cobN (PPZ50_08465); cobaltochelatase CobS: cobS (PPZ50_05010); cobaltochelatase CobT: cobT (PPZ50_05090).

[Reaction sequence 2]
(1) Cob(II)yrinate a,c diamide => Adenosyl cobyrinate a,c diamide. 2 ATP + 2 Cob(II)yrinate a,c diamide + [Reduced NADPH---hemoprotein reductase] <=> 2 Triphosphate + 2 Adenosyl cobyrinate a,c diamide + [Oxidized NADPH---hemoprotein reductase] (R12184, EC 2.5.1.17). Catalysed by cob(I)alamin adenosyltransferase: PPZ50_04295; cob(I)alamin adenosyltransferase: cobO (PPZ50_01280), cobO (PPZ50_08520).
(2) Adenosyl cobyrinate a,c diamide => Adenosyl cobyrinate hexaamide. Adenosyl cobyrinate a,c diamide + 4 L-Glutamine + 4 ATP + 4 H2O <=> Adenosyl cobyrinate hexaamide + 4 L-Glutamate + 4 Orthophosphate + 4 ADP (R05225, EC 6.3.5.10). Catalysed by adenosylcobyric acid synthase: PPZ50_01250, PPZ50_08560.
(3) Adenosyl cobyrinate hexaamide => Adenosyl cobinamide. ATP + Adenosyl cobyrinate hexaamide + (R)-1-Aminopropan-2-ol <=> ADP + Orthophosphate + Adenosyl cobinamide (R07302, EC 6.3.1.10). Catalysed by cobalamin biosynthesis protein CobC: PPZ50_01285, cobD (PPZ50_08550); adenosylcobinamide-phosphate synthase: cbiB (PPZ50_01255), cbiB (PPZ50_08555).
(4) Adenosyl cobinamide => Adenosyl cobinamide phosphate. Adenosyl cobinamide + ATP <=> Adenosyl cobinamide phosphate + ADP (R05221, EC 2.7.1.156). Catalysed by adenosylcobinamide kinase / adenosylcobinamide-phosphate guanylyltransferase: cobU (PPZ50_01295), cobU (PPZ50_08565). Alternatively: Adenosyl cobinamide + GTP <=> Adenosyl cobinamide phosphate + GDP (R06558, EC 2.7.1.156). Catalysed by adenosylcobinamide kinase / adenosylcobinamide-phosphate guanylyltransferase: cobU.
Alternative to steps 3-4: Adenosyl cobyrinate hexaamide => Adenosyl cobinamide phosphate. Adenosyl cobyrinate hexaamide + D-1-Aminopropan-2-ol O-phosphate + ATP <=> Adenosyl cobinamide phosphate + ADP + Orthophosphate (R06529, EC 6.3.1.10). Catalysed by cobalamin biosynthesis protein CobC: PPZ50_01285, cobD; adenosylcobinamide-phosphate synthase: cbiB.
(5) Adenosyl cobinamide phosphate => Adenosine-GDP-cobinamide. Adenosyl cobinamide phosphate + GTP <=> Adenosine-GDP-cobinamide + Diphosphate (R05222, EC 2.7.7.62). Catalysed by adenosylcobinamide kinase / adenosylcobinamide-phosphate guanylyltransferase: cobU.
(6) New starting compound: Dimethylbenzimidazole => N1-(5-Phospho-alpha-D-ribosyl)-5,6-dimethylbenzimidazole. Nicotinate D-ribonucleotide + Dimethylbenzimidazole <=> Nicotinate + N1-(5-Phospho-alpha-D-ribosyl)-5,6-dimethylbenzimidazole + H+ (R04148, EC 2.4.2.21). Catalysed by nicotinate-nucleotide--dimethylbenzimidazole phosphoribosyltransferase: cobT (PPZ50_01245), cobT (PPZ50_08535).
(7) N1-(5-Phospho-alpha-D-ribosyl)-5,6-dimethylbenzimidazole => alpha-Ribazole. N1-(5-Phospho-alpha-D-ribosyl)-5,6-dimethylbenzimidazole + H2O <=> alpha-Ribazole + Orthophosphate (R04594, EC 3.1.3.73). Catalysed by alpha-ribazole phosphatase: PPZ50_08540.
(8) Adenosine-GDP-cobinamide + alpha-Ribazole => Cobamide coenzyme. Cobamide coenzyme + GMP <=> Adenosine-GDP-cobinamide + alpha-Ribazole (R05223, EC 2.7.8.26). Catalysed by adenosylcobinamide-GDP ribazoletransferase: PPZ50_01240, PPZ50_08545.

[Reaction sequence 3]
(1) UMP <=> UDP. ATP + UMP <=> ADP + UDP (R00158, EC 2.7.4.22). Catalysed by uridylate kinase: pyrH (PPZ50_11415).
(2) UDP <=> UTP. ATP + UDP <=> ADP + UTP (R00156, EC 2.7.4.6). Catalysed by nucleoside-diphosphate kinase: ndk (PPZ50_10600).
(3) UTP => CTP. ATP + UTP + Ammonia <=> ADP + Orthophosphate + CTP (R00571, EC 6.3.4.2). Catalysed by CTP synthase: PPZ50_12260. Alternatively: ATP + UTP + L-Glutamine + H2O <=> ADP + Orthophosphate + CTP + L-Glutamate (R00573, EC 6.3.4.2). Catalysed by CTP synthase: PPZ50_12260.
(4) CTP <=> CDP. ATP + CDP <=> ADP + CTP (R00570, EC 2.7.4.6). Catalysed by nucleoside-diphosphate kinase: ndk.

[Reaction sequence 4]
(1) L-Aspartate => Iminoaspartate. L-Aspartate + Oxygen <=> Iminoaspartate + Hydrogen peroxide (R00481, EC 1.4.3.16). Catalysed by L-aspartate oxidase: nadB (PPZ50_03390).
(2) Iminoaspartate => Quinolinate. Quinolinate + 2 H2O + Orthophosphate <=> Iminoaspartate + Glycerone phosphate (R04292, EC 2.5.1.72). Catalysed by quinolinate synthase: nadA (PPZ50_00785).
(3) Quinolinate => Nicotinate D-ribonucleotide. Nicotinate D-ribonucleotide + Diphosphate + CO2 <=> Quinolinate + 5-Phospho-alpha-D-ribose 1-diphosphate (R03348, EC 2.4.2.19). Catalysed by nicotinate-nucleotide pyrophosphorylase (carboxylating): nadC (PPZ50_16145).
(4) Nicotinate D-ribonucleotide => Deamino-NAD+. ATP + Nicotinate D-ribonucleotide <=> Diphosphate + Deamino-NAD+ (R03005, EC 2.7.7.18). Catalysed by nicotinate-nucleotide adenylyltransferase: PPZ50_01510.
(5) Deamino-NAD+ => NAD+. ATP + Deamino-NAD+ + L-Glutamine + H2O <=> AMP + Diphosphate + NAD+ + L-Glutamate (R00257, EC 6.3.5.1). Catalysed by NAD+ synthase (glutamine-hydrolysing): PPZ50_11925.

[Reaction sequence 5]
(1) Pantothenate => D-4'-Phosphopantothenate. ATP + Pantothenate <=> ADP + D-4'-Phosphopantothenate (R03018, EC 2.7.1.33). Catalysed by type III pantothenate kinase: PPZ50_09475.
(2) D-4'-Phosphopantothenate => (R)-4'-Phosphopantothenoyl-L-cysteine. CTP + D-4'-Phosphopantothenate + L-Cysteine <=> CMP + Diphosphate + (R)-4'-Phosphopantothenoyl-L-cysteine (R04231, EC 6.3.2.5). Catalysed by phosphopantothenoylcysteine decarboxylase / phosphopantothenate---cysteine ligase: coaBC (PPZ50_16760).
(3) (R)-4'-Phosphopantothenoyl-L-cysteine => Pantetheine 4'-phosphate. (R)-4'-Phosphopantothenoyl-L-cysteine <=> Pantetheine 4'-phosphate + CO2 (R03269, EC 4.1.1.36). Catalysed by phosphopantothenoylcysteine decarboxylase / phosphopantothenate---cysteine ligase: coaBC.
(4) Pantetheine 4'-phosphate => Dephospho-CoA. ATP + Pantetheine 4'-phosphate <=> Diphosphate + Dephospho-CoA (R03035, EC 2.7.7.3). Catalysed by pantetheine-phosphate adenylyltransferase: coaD (PPZ50_08985).
(5) Dephospho-CoA => CoA. ATP + Dephospho-CoA <=> ADP + CoA (R00130, EC 2.7.1.24). Catalysed by dephospho-CoA kinase: coaE (PPZ50_02555).

[Reaction sequence 6]
(1) IMP => N6-(1,2-Dicarboxyethyl)-AMP. GTP + IMP + L-Aspartate <=> GDP + Orthophosphate + N6-(1,2-Dicarboxyethyl)-AMP (R01135, EC 6.3.4.4). Catalysed by adenylosuccinate synthase: PPZ50_06790.
(2) N6-(1,2-Dicarboxyethyl)-AMP => AMP. N6-(1,2-Dicarboxyethyl)-AMP <=> Fumarate + AMP (R01083, EC 4.3.2.2). Catalysed by adenylosuccinate lyase: purB (PPZ50_15090).
(3) AMP => ADP. ATP + AMP <=> 2 ADP (R00127, EC 2.7.4.3). Catalysed by adenylate kinase: PPZ50_07360.
(4) ADP => ATP. ATP + NDP <=> ADP + Nucleoside triphosphate (R00331, EC 2.7.4.6). Catalysed by nucleoside-diphosphate kinase: ndk.

[Reaction sequence 7]
(1) Octanoyl-[acp] => [Lipoyl-carrier protein E2]-N6-octanoyl-L-lysine. Octanoyl-[acp] + Lipoyl-carrier protein E2 <=> [Lipoyl-carrier protein E2]-N6-octanoyl-L-lysine + Acyl-carrier protein (R12427, EC 2.3.1.181). Catalysed by lipoyl(octanoyl) transferase: lipB (PPZ50_08900).
(2) [Lipoyl-carrier protein E2]-N6-octanoyl-L-lysine => Enzyme N6-(dihydrolipoyl)lysine. [Lipoyl-carrier protein E2]-N6-octanoyl-L-lysine + [Fe-S] cluster scaffold protein carrying a [4Fe-4S]2+ cluster + 2 S-Adenosyl-L-methionine + 2 Reduced [2Fe-2S] ferredoxin + 8 H+ <=> Enzyme N6-(dihydrolipoyl)lysine + [Fe-S] cluster scaffold protein + 2 Hydrogen sulfide + 4 Fe2+ + 2 L-Methionine + 2 5'-Deoxyadenosine + 2 Oxidized [2Fe-2S] ferredoxin (R12423, EC 2.8.1.8). Catalysed by lipoyl synthase: lipA (PPZ50_10660).
(3) From the substrate of step 1: Octanoyl-[acp] => [Glycine cleavage system H]-N6-octanoyl-L-lysine. Octanoyl-[acp] + Glycine cleavage system H <=> [Glycine cleavage system H]-N6-octanoyl-L-lysine + Acyl-carrier protein (R12428, EC 2.3.1.181). Catalysed by lipoyl(octanoyl) transferase: lipB.
(4) [Glycine cleavage system H]-N6-octanoyl-L-lysine => Dihydrolipoylprotein. [Glycine cleavage system H]-N6-octanoyl-L-lysine + [Fe-S] cluster scaffold protein carrying a [4Fe-4S]2+ cluster + 2 S-Adenosyl-L-methionine + 2 Reduced [2Fe-2S] ferredoxin + 8 H+ <=> Dihydrolipoylprotein + [Fe-S] cluster scaffold protein + 2 Hydrogen sulfide + 4 Fe2+ + 2 L-Methionine + 2 5'-Deoxyadenosine + 2 Oxidized [2Fe-2S] ferredoxin (R12424, EC 2.8.1.8). Catalysed by lipoyl synthase: lipA.

[Reaction sequence 8]
(1) L-Glutamate => gamma-L-Glutamyl-L-cysteine. ATP + L-Glutamate + L-Cysteine <=> ADP + Orthophosphate + gamma-L-Glutamyl-L-cysteine (R00894, EC 6.3.2.2). Catalysed by glutamate---cysteine ligase: PPZ50_13755.
(2) gamma-L-Glutamyl-L-cysteine => Glutathione. ATP + gamma-L-Glutamyl-L-cysteine + Glycine <=> ADP + Orthophosphate + Glutathione (R00497, EC 6.3.2.3). Catalysed by glutathione synthase: gshB (PPZ50_00860).

[Reaction sequence 9 (genes listed for only part of it)]
(1) Uroporphyrinogen III => Precorrin 2. Reaction R03194 (cobA), as in step 1 of reaction sequence 1.
(2) Precorrin 2 => Sirohydrochlorin. Reaction R03947. No gene is listed for this step.
(3) Sirohydrochlorin => Cobalt-sirohydrochlorin. Reaction R05807. No gene is listed for this step.
(4) Cobalt-sirohydrochlorin => Cobalt-factor III. Cobalt-sirohydrochlorin + S-Adenosyl-L-methionine <=> Cobalt-factor III + S-Adenosyl-L-homocysteine (R05808, EC 2.1.1.151). Catalysed by precorrin-2/cobalt-factor-2 C20-methyltransferase: cobI.
(5) Cobalt-factor III => Cobalt-precorrin 4. S-Adenosyl-L-methionine + Cobalt-factor III + Reduced acceptor <=> S-Adenosyl-L-homocysteine + Cobalt-precorrin 4 + Acceptor (R11580, EC 2.1.1.272). Catalysed by precorrin-3B C17-methyltransferase / cobalt-factor III methyltransferase: cobJ.
(6) Cobalt-precorrin 4 => Cobalt-precorrin 5A. Cobalt-precorrin 4 + S-Adenosyl-L-methionine <=> Cobalt-precorrin 5A + S-Adenosyl-L-homocysteine (R05810, EC 2.1.1.271). Catalysed by precorrin-4/cobalt-precorrin-4 C11-methyltransferase: cobM.
(7) Cobalt-precorrin 5A => Cobalt-precorrin 5B. Cobalt-precorrin 5A + H2O <=> Cobalt-precorrin 5B + Acetaldehyde (R07772, EC 3.7.1.12). Catalysed by cobalt-precorrin 5A hydrolase: PPZ50_08500.
(8) Cobalt-precorrin 5B => Cobalt-precorrin 6. Reaction R07773. No gene is listed for this step.
(9) Cobalt-precorrin 6 => Cobalt-dihydro-precorrin 6. Cobalt-precorrin 6 + NADH + H+ <=> Cobalt-dihydro-precorrin 6 + NAD+ (R05812, EC 1.3.1.106). Catalysed by precorrin-6A/cobalt-precorrin-6A reductase: PPZ50_08490.
(10) Cobalt-dihydro-precorrin 6 => Cobalt-precorrin 7. Cobalt-dihydro-precorrin 6 + S-Adenosyl-L-methionine <=> Cobalt-precorrin 7 + S-Adenosyl-L-homocysteine + CO2 (R07774, EC 2.1.1.196). Catalysed by precorrin-6B C5,15-methyltransferase / cobalt-precorrin-6B C5,C15-methyltransferase: PPZ50_08495.
(11) Cobalt-precorrin 7 => Cobalt-precorrin 8. Cobalt-precorrin 7 + S-Adenosyl-L-methionine <=> Cobalt-precorrin 8 + S-Adenosyl-L-homocysteine (R07775, EC 2.1.1.289). Catalysed by precorrin-6B C5,15-methyltransferase / cobalt-precorrin-6B C5,C15-methyltransferase: PPZ50_08495.
(12) Cobalt-precorrin 8 <=> Cobyrinate (R05814, EC 5.4.99.60). Catalysed by precorrin-8X/cobalt-precorrin-8 methylmutase: PPZ50_08475.
(13) Cobyrinate => Cob(II)yrinate a,c diamide. Cobyrinate + 2 L-Glutamine + 2 ATP + 2 H2O <=> Cob(II)yrinate a,c diamide + 2 L-Glutamate + 2 ADP + 2 Orthophosphate (R05815, EC 6.3.5.11). Catalysed by cobyrinic acid a,c-diamide synthase: PPZ50_08510.

[Reaction sequence 10 (genes listed for only part of it)]
(1) GTP => 2,5-Diamino-6-(5-phospho-D-ribosylamino)pyrimidin-4(3H)-one. GTP + 4 H2O <=> Formate + 2,5-Diamino-6-(5-phospho-D-ribosylamino)pyrimidin-4(3H)-one + 2 Orthophosphate (R00425, EC 3.5.4.25). Catalysed by GTP cyclohydrolase II: ribA (PPZ50_02815); 3,4-dihydroxy 2-butanone 4-phosphate synthase / GTP cyclohydrolase II: ribB (PPZ50_01680).
(2) 2,5-Diamino-6-(5-phospho-D-ribosylamino)pyrimidin-4(3H)-one => 5-Amino-6-(5'-phosphoribosylamino)uracil. 2,5-Diamino-6-(5-phospho-D-ribosylamino)pyrimidin-4(3H)-one + H2O <=> 5-Amino-6-(5'-phosphoribosylamino)uracil + Ammonia (R03459, EC 3.5.4.26). Catalysed by diaminohydroxyphosphoribosylaminopyrimidine deaminase / 5-amino-6-(5-phosphoribosylamino)uracil reductase: ribD (PPZ50_01690).
(3) 5-Amino-6-(5'-phosphoribosylamino)uracil => 5-Amino-6-(5'-phospho-D-ribitylamino)uracil. 5-Amino-6-(5'-phospho-D-ribitylamino)uracil + NADP+ <=> 5-Amino-6-(5'-phosphoribosylamino)uracil + NADPH + H+ (R03458, EC 1.1.1.193). Catalysed by diaminohydroxyphosphoribosylaminopyrimidine deaminase / 5-amino-6-(5-phosphoribosylamino)uracil reductase: ribD.
(4) 5-Amino-6-(5'-phospho-D-ribitylamino)uracil => 5-Amino-6-(1-D-ribitylamino)uracil. Reaction R07280. No gene is listed for this step.
(5) New starting compound: D-Ribulose 5-phosphate => L-3,4-Dihydroxybutan-2-one 4-phosphate. D-Ribulose 5-phosphate <=> L-3,4-Dihydroxybutan-2-one 4-phosphate + Formate (R07281, EC 4.1.99.12). Catalysed by 3,4-dihydroxy 2-butanone 4-phosphate synthase / GTP cyclohydrolase II: ribB.
(6) 5-Amino-6-(1-D-ribitylamino)uracil + L-3,4-Dihydroxybutan-2-one 4-phosphate => 6,7-Dimethyl-8-(D-ribityl)lumazine. 5-Amino-6-(1-D-ribitylamino)uracil + L-3,4-Dihydroxybutan-2-one 4-phosphate <=> 6,7-Dimethyl-8-(D-ribityl)lumazine + 2 H2O + Orthophosphate (R04457, EC 2.5.1.78). Catalysed by 6,7-dimethyl-8-ribityllumazine synthase: ribH (PPZ50_01675).
(7) 6,7-Dimethyl-8-(D-ribityl)lumazine => Riboflavin. 2 6,7-Dimethyl-8-(D-ribityl)lumazine <=> Riboflavin + 5-Amino-6-(1-D-ribitylamino)uracil (R00066, EC 2.5.1.9). Catalysed by riboflavin synthase: PPZ50_01685.
(8) Riboflavin => FMN. ATP + Riboflavin <=> ADP + FMN (R00549, EC 2.7.1.26). Catalysed by riboflavin kinase / FMN adenylyltransferase: PPZ50_02000.
(9) FMN => FAD. ATP + FMN <=> Diphosphate + FAD (R00161, EC 2.7.7.2). Catalysed by riboflavin kinase / FMN adenylyltransferase: PPZ50_02000.

[Reaction sequence 11 (genes listed for only part of it)]
(1) L-Glutamate => L-Glutamyl-tRNA(Glu). tRNA(Glu) + L-Glutamate + ATP <=> L-Glutamyl-tRNA(Glu) + Diphosphate + AMP (R05578, EC 6.1.1.17). Catalysed by glutamyl-tRNA synthetase: gltX (PPZ50_01705), gltX (PPZ50_13200).
(2) L-Glutamyl-tRNA(Glu) => (S)-4-Amino-5-oxopentanoate. Reaction R04109. No gene is listed for this step.
(3) (S)-4-Amino-5-oxopentanoate => 5-Aminolevulinate. 5-Aminolevulinate <=> (S)-4-Amino-5-oxopentanoate (R02272, EC 5.4.3.8). Catalysed by glutamate-1-semialdehyde 2,1-aminomutase: PPZ50_00575.
(4) 5-Aminolevulinate => Porphobilinogen. 2 5-Aminolevulinate <=> Porphobilinogen + 2 H2O (R00036, EC 4.2.1.24). Catalysed by porphobilinogen synthase: hemB (PPZ50_10425).
(5) Porphobilinogen => Hydroxymethylbilane. 4 Porphobilinogen + H2O <=> Hydroxymethylbilane + 4 Ammonia (R00084, EC 2.5.1.61). Catalysed by hydroxymethylbilane synthase: hemC (PPZ50_03490).
(6) Hydroxymethylbilane => Uroporphyrinogen III. Reaction R03165. No gene is listed for this step.
(7) Uroporphyrinogen III => Coproporphyrinogen III. Uroporphyrinogen III <=> Coproporphyrinogen III + 4 CO2 (R03197, EC 4.1.1.37). Catalysed by uroporphyrinogen decarboxylase: hemE (PPZ50_02535).
(8) Coproporphyrinogen III => Protoporphyrinogen IX. Coproporphyrinogen III + Oxygen <=> Protoporphyrinogen IX + 2 CO2 + 2 H2O (R03220, EC 1.3.3.3). Catalysed by coproporphyrinogen III oxidase: hemF (PPZ50_08920).
(9) Protoporphyrinogen IX => Protoporphyrin. Protoporphyrinogen IX + 3 Acceptor <=> Protoporphyrin + 3 Reduced acceptor (R12605, EC 1.3.99.-). Catalysed by protoporphyrinogen IX oxidase: PPZ50_02530, PPZ50_11100.
(10) Protoporphyrin => Heme. Protoporphyrin + Fe2+ <=> Heme + 2 H+ (R00310, EC 4.98.1.1). Catalysed by protoporphyrin/coproporphyrin ferrochelatase: hemH (PPZ50_04495).

[Reaction sequence 12 (genes listed for only part of it)]
(1) Malonyl-[acyl-carrier protein] => Malonyl-[acp] methyl ester. Reaction R09543. No gene is listed for this step.
(2) Malonyl-[acp] methyl ester => 3-Ketoglutaryl-[acp] methyl ester. Malonyl-[acp] methyl ester + Malonyl-[acyl-carrier protein] <=> 3-Ketoglutaryl-[acp] methyl ester + CO2 + Acyl-carrier protein (R10115, EC 2.3.1.179). Catalysed by 3-oxoacyl-[acyl-carrier-protein] synthase II: fabF (PPZ50_12315).
(3) 3-Ketoglutaryl-[acp] methyl ester => 3-Hydroxyglutaryl-[acp] methyl ester. 3-Ketoglutaryl-[acp] methyl ester + NADPH + H+ <=> 3-Hydroxyglutaryl-[acp] methyl ester + NADP+ (R10116, EC 1.1.1.100). Catalysed by 3-oxoacyl-[acyl-carrier protein] reductase: PPZ50_02690, PPZ50_10815, fabG (PPZ50_12330).
(4) 3-Hydroxyglutaryl-[acp] methyl ester => Enoylglutaryl-[acp] methyl ester. 3-Hydroxyglutaryl-[acp] methyl ester <=> Enoylglutaryl-[acp] methyl ester + H2O (R10117, EC 4.2.1.59). Catalysed by 3-hydroxyacyl-[acyl-carrier-protein] dehydratase: fabZ (PPZ50_11375).
(5) Enoylglutaryl-[acp] methyl ester => Glutaryl-[acp] methyl ester. Enoylglutaryl-[acp] methyl ester + NADPH + H+ <=> Glutaryl-[acp] methyl ester + NADP+ (R10118, EC 1.3.1.10). Catalysed by enoyl-[acyl-carrier protein] reductase I: fabI (PPZ50_06770).
(6) Glutaryl-[acp] methyl ester => 3-Ketopimeloyl-[acp] methyl ester. Glutaryl-[acp] methyl ester + Malonyl-[acyl-carrier protein] <=> 3-Ketopimeloyl-[acp] methyl ester + CO2 + Acyl-carrier protein (R10119, EC 2.3.1.179). Catalysed by 3-oxoacyl-[acyl-carrier-protein] synthase II: fabF.
(7) 3-Ketopimeloyl-[acp] methyl ester => 3-Hydroxypimeloyl-[acp] methyl ester. 3-Ketopimeloyl-[acp] methyl ester + NADPH + H+ <=> 3-Hydroxypimeloyl-[acp] methyl ester + NADP+ (R10120, EC 1.1.1.100). Catalysed by 3-oxoacyl-[acyl-carrier protein] reductase: PPZ50_02690, PPZ50_10815, fabG.
(8) 3-Hydroxypimeloyl-[acp] methyl ester => Enoylpimeloyl-[acp] methyl ester. 3-Hydroxypimeloyl-[acp] methyl ester <=> Enoylpimeloyl-[acp] methyl ester + H2O (R10121, EC 4.2.1.59). Catalysed by 3-hydroxyacyl-[acyl-carrier-protein] dehydratase: fabZ.
(9) Enoylpimeloyl-[acp] methyl ester => Pimeloyl-[acyl-carrier protein] methyl ester. Enoylpimeloyl-[acp] methyl ester + NADPH + H+ <=> Pimeloyl-[acyl-carrier protein] methyl ester + NADP+ (R10122, EC 1.3.1.10). Catalysed by enoyl-[acyl-carrier protein] reductase I: fabI.
(10) Pimeloyl-[acyl-carrier protein] methyl ester => Pimeloyl-[acyl-carrier protein]. Reaction R09725. No gene is listed for this step.

[Reaction sequence 13]
(1) GTP => Formamidopyrimidine nucleoside triphosphate. GTP + H2O <=> Formamidopyrimidine nucleoside triphosphate (R00428, EC 3.5.4.16). Catalysed by GTP cyclohydrolase IA: folE (PPZ50_11675).

The pathway described above: Biosynthesis of cofactors - Sphingomonas hankookensis
KEGG pathway shan01240
Class: Pathway map
